Transport in Simiduia agarivorans SA1 = DSM 21679
Subsystem of KBase model GCF_000305785.2, a genome-scale metabolic model of Simiduia agarivorans SA1 = DSM 21679. It holds 25 reactions and 34 genes.
The model file names no subsystems; reactions are grouped by the subsystem or pathway that their identifiers have in BiGG, VMH, KEGG or MetaCyc, so a group may be only a fragment of its pathway.

1. Transport of dicarboxylates, extracellular, EC 2.A.56.-.-
   H+ [extracellular space] + Fumarate [extracellular space] <=> H+ [cytosol] + Fumarate [cytosol]
   Genes: M5M_RS10245 and M5M_RS07965

2. Transport of succinate, extracellular, EC 2.A.56.-.-
   Succinate [extracellular space] + H+ [extracellular space] <=> Succinate [cytosol] + H+ [cytosol]
   Genes: M5M_RS10245 and M5M_RS07965

3. Lead (Pb+2) ABC transporter
   H2O [cytosol] + ATP [cytosol] + Pb [cytosol] => ADP [cytosol] + Phosphate [cytosol] + H+ [cytosol] + Pb [extracellular space]
   Genes: M5M_RS02815 and M5M_RS15190 and M5M_RS19505 and M5M_RS07820

4. phosphate ABC transporter permease protein
   PPi [cytosol] + H+ [cytosol] => PPi [extracellular space] + H+ [extracellular space]
   Genes: M5M_RS13380

5. transport of (r)-3-hydroxybutanoate [extraorganism-cytosol](passive)
   (R)-3-Hydroxybutanoate [extracellular space] <=> (R)-3-Hydroxybutanoate [cytosol]
   Genes: M5M_RS03925

6. Ammonia transport via diffusion
   NH3 [extracellular space] <=> NH3 [cytosol]
   Genes: M5M_RS10055 and M5M_RS12830

7. cytochrome oxidase bo3 (ubiquinol-8: 2.5 protons)
   0.5 O2 [cytosol] + 2.5 H+ [cytosol] + Ubiquinol-8 [cytosol] => H2O [cytosol] + 2.5 H+ [extracellular space] + Ubiquinone-8 [cytosol]
   Genes: (M5M_RS18080 and M5M_RS18085) or M5M_RS00200 or (M5M_RS17335 and M5M_RS17330)

8. ATP phosphohydrolase (vitamin B12-importing), EC 3.6.3.33
   H2O [cytosol] + ATP [cytosol] + Vitamin B12r [extracellular space] => ADP [cytosol] + Phosphate [cytosol] + H+ [cytosol] + Vitamin B12r [cytosol]
   Genes: M5M_RS14180

9. D-galactonate transport via proton symport, reversible
   H+ [extracellular space] + D-Galactonate [extracellular space] <=> H+ [cytosol] + D-Galactonate [cytosol]
   Genes: M5M_RS16705

10. Inorganic phosphate transporter, EC 2.A.20.-.-
   Phosphate [cytosol] + H+ [cytosol] => Phosphate [extracellular space] + H+ [extracellular space]
   Genes: M5M_RS13380

11. ZN2t4
   Zn2+ [cytosol] + H+ [extracellular space] + K+ [extracellular space] <=> Zn2+ [extracellular space] + H+ [cytosol] + K+ [cytosol]
   Genes: M5M_RS02890 and M5M_RS02920 and M5M_RS18315

12. Proton sodium antiport
   H+ [cytosol] + Na+ [extracellular space] <=> H+ [extracellular space] + Na+ [cytosol]
   Genes: (M5M_RS05940 and M5M_RS06495 and M5M_RS07535) or (M5M_RS05940 and M5M_RS04530 and M5M_RS06495 and M5M_RS07535)

13. cobalt transport in/out via permease (no H+)
   Co2+ [cytosol] <=> Co2+ [extracellular space]
   Genes: M5M_RS10445

14. cadminum transport out via antiport
   H+ [extracellular space] + K+ [extracellular space] + Cd2+ [cytosol] <=> H+ [cytosol] + K+ [cytosol] + Cd2+ [extracellular space]
   Genes: M5M_RS02890 and M5M_RS02920 and M5M_RS18315

15. nitrate transport in via proton symport
   H+ [extracellular space] + Nitrate [extracellular space] <=> H+ [cytosol] + Nitrate [cytosol]
   Genes: M5M_RS15950 and M5M_RS14910 and M5M_RS14905 and M5M_RS06210 and M5M_RS15455

16. sulfate transport in via proton symport, EC 2.A.53.-.-
   Sulfate [extracellular space] + H+ [extracellular space] <=> Sulfate [cytosol] + H+ [cytosol]
   Genes: M5M_RS18515

17. cytochrome-c oxidase (H+/e- = 2), EC 1.9.3.1
   0.5 O2 [cytosol] + 6 H+ [cytosol] + 2 Cytochrome c2+ [cytosol] <=> H2O [cytosol] + 4 H+ [extracellular space] + 2 Cytochrome c3+ [cytosol]
   Genes: M5M_RS12090 and M5M_RS12075 and M5M_RS12085

18. O2 transport via diffusion
   O2 [extracellular space] <=> O2 [cytosol]

19. Vitamin ABC transport
   H2O [cytosol] + ATP [cytosol] + Vitamin B12 [extracellular space] => ADP [cytosol] + Phosphate [cytosol] + H+ [cytosol] + Vitamin B12 [cytosol]
   Genes: M5M_RS14180

20. CO2 transporter via diffusion
   CO2 [extracellular space] <=> CO2 [cytosol]

21. chlorideion transport out via diffusion
   Cl- [extracellular space] => Cl- [cytosol]

22. Copper transport via ABC system
   H2O [cytosol] + ATP [cytosol] + Cu2+ [extracellular space] => ADP [cytosol] + Phosphate [cytosol] + Cu2+ [cytosol] + H+ [cytosol]
   Genes: M5M_RS02815 and M5M_RS15190 and M5M_RS19505 and M5M_RS07820

23. Copper-transporting ATPase, EC 3.6.3.-, 3.6.3.4, 3.A.3.-.-
   H2O [cytosol] + ATP [cytosol] + Cu2+ [cytosol] => ADP [cytosol] + Phosphate [cytosol] + Cu2+ [extracellular space] + H+ [cytosol]
   Genes: M5M_RS02815 and M5M_RS15190 and M5M_RS19505 and M5M_RS07820

24. Mg2+-importing ATPase, EC 3.6.3.2, 7.2.2.m
   H2O [cytosol] + ATP [cytosol] + Mg [extracellular space] => ADP [cytosol] + Phosphate [cytosol] + H+ [cytosol] + Mg [cytosol]

25. magnesium transport in/out via permease (no H+), EC 1.A.35.-.-
   Mg [cytosol] <=> Mg [extracellular space]
   Genes: M5M_RS10445

Genes: M5M_RS10245, M5M_RS07965, M5M_RS02815, M5M_RS15190, M5M_RS19505, M5M_RS07820, M5M_RS13380, M5M_RS03925, M5M_RS10055, M5M_RS12830, M5M_RS18080, M5M_RS18085, M5M_RS00200, M5M_RS17335, M5M_RS17330, M5M_RS14180, M5M_RS16705, M5M_RS02890, M5M_RS02920, M5M_RS18315, M5M_RS05940, M5M_RS06495, M5M_RS07535, M5M_RS04530, M5M_RS10445, M5M_RS15950, M5M_RS14910, M5M_RS14905, M5M_RS06210, M5M_RS15455, M5M_RS18515, M5M_RS12090, M5M_RS12075, M5M_RS12085